filtered-Reactions.tbl (DriesClose/Validation-PaRMMoSaHN): purine deoxyribonucleosides salvage
Organism: an organism or community that the file does not name
12 reactions and 1 gene.

reaction | equation | compartment | EC | gene rule | PMID
ATP:2'-deoxy-5-hydroxymethylcytidine-5'-diphosphate phosphotransferase | ATP + 2'-Deoxy-5-hydroxymethylcytidine-5'-diphosphate <-> ADP + 2'-Deoxy-5-hydroxymethylcytidine-5'-triphosphate | cytosol | 2.7.4.6 | EGBHEG_24165 | -
ATP:UDP phosphotransferase | ATP + UDP <-> ADP + UTP | cytosol | 2.7.4.6 | EGBHEG_24165 | -
ATP:GDP phosphotransferase | ATP + GDP <-> ADP + GTP | cytosol | 2.7.4.6 | EGBHEG_24165 | -
ATP:nucleoside-diphosphate phosphotransferase | ATP + NDP <-> ADP + NTP | cytosol | 2.7.4.6 | EGBHEG_24165 | -
ATP:CDP phosphotransferase | ATP + CDP <-> ADP + CTP | cytosol | 2.7.4.6 | EGBHEG_24165 | -
ATP:IDP phosphotransferase | ATP + IDP <-> ADP + ITP | cytosol | 2.7.4.6 | EGBHEG_24165 | -
ATP:dADP phosphotransferase | ATP + dADP <-> ADP + dATP | cytosol | 2.7.4.6 | EGBHEG_24165 | -
ATP:dGDP phosphotransferase | ATP + dGDP <-> ADP + dGTP | cytosol | 2.7.4.6 | EGBHEG_24165 | -
ATP:dTDP phosphotransferase | ATP + dTDP <-> ADP + TTP | cytosol | 2.7.4.6 | EGBHEG_24165 | -
ATP:dCDP phosphotransferase | ATP + dCDP <-> ADP + dCTP | cytosol | 2.7.4.6 | EGBHEG_24165 | -
ATP:dUDP phosphotransferase | ATP + dUDP <-> ADP + dUTP | cytosol | 2.7.4.6 | EGBHEG_24165 | -
ATP:dIDP phosphotransferase | ATP + dIDP <-> ADP + dITP | cytosol | 2.7.4.6 | EGBHEG_24165 | -